General in Clostridium acetobutylicum ATCC 824
Subsystem of Cacetobut_824 (ErlonMendes/Engenharia-Quimica-MATLAB), a genome-scale metabolic model of Clostridium acetobutylicum ATCC 824. It holds 5 reactions and 6 genes.

1. thiamine diphosphokinase (TMDPK), EC 2.7.6.2
   ATP + Thiamin => H+ + Thiamine diphosphate + AMP  (cytoplasm)
   Genes: CAC1731

2. guanine deaminase (GUAD), EC 3.5.4.3
   H+ + H2O + Guanine => Ammonium + Xanthine  (cytoplasm)
   Genes: CAC0282

3. uridine kinase (ATP:Uridine) (URIK1), EC 2.7.1.213, 2.7.1.48
   ATP + Uridine => ADP + H+ + UMP  (cytoplasm)
   Genes: CAC0672

4. isochorismatase (ICHORT), EC 3.3.2.1
   H2O + Isochorismate => Pyruvate + 2,3-Dihydro-2,3-dihydroxybenzoate  (cytoplasm)
   Genes: CAP0030 or CAC3465

5. tetrahydrodipicolinate succinylase (THDPS), EC 2.3.1.117
   H2O + 2,3,4,5-Tetrahydrodipicolinate + Succinyl-CoA => CoA + N-Succinyl-2-L-amino-6-oxoheptanedioate  (cytoplasm)
   Genes: CAC2381